# Tryptophan metabolism - Xylella fastidiosa MUL0034
KEGG pathway xfl00380
Organism: Xylella fastidiosa MUL0034 (Prokaryotes > Bacteria > other Gammaproteobacteria > Xylella)
Projected from a reference pathway through KEGG orthologs, so not all of it need apply to this organism.
Only part of this genome's gene assignments is listed here.
Class: Metabolism > Amino acid metabolism

[Reactions]
  3-Hydroxyanthranilate => Cinnavalininate. 2 3-Hydroxyanthranilate + 4 Oxygen <=> Cinnavalininate + 2 Superoxide + 2 Hydrogen peroxide + 2 H+ (R02670, EC 1.11.1.21). Catalysed by catalase-peroxidase: P303_06070.
  2-Oxoadipate => Glutaryl-CoA. 2-Oxoadipate + CoA + NAD+ <=> Glutaryl-CoA + CO2 + NADH + H+ (R01933, EC 1.2.1.-). Catalysed by dihydrolipoyl dehydrogenase: P303_00805, P303_03750; 2-oxoglutarate dehydrogenase E2 component (dihydrolipoamide succinyltransferase): P303_03760.
